S-methyl-5-thio-alpha-D-ribose 1-phosphate degradation I in an organism or community that the file does not name
Subsystem of Fischerella-sp-NIES-3754 (paromita98/RECONSTRUCTION-OF-GENOME-SCALE-METABOLIC-MODEL), a genome-scale metabolic model of an organism or community that the file does not name. It holds 6 reactions and 2 genes.

1. 5-Methylthio-5-deoxy-D-ribose-1-phosphate ketol-isomerase (rxn03057_c0), EC 5.3.1.23
   methylthioribose-1-phosphate <=> methylthioribulose-1-phosphate  (cytosol)
   Genes: NZ_AP017305_1_908353_907316
   KEGG R04420; MetaNetX MNXR101759

2. S-Methyl-5-thio-D-ribulose-1-phosphate hydro-lyase (rxn05104_c0), EC 4.2.1.109
   methylthioribulose-1-phosphate => H2O + 2,3-diketo5-methylthio-1-phosphopentane  (cytosol)
   MetaNetX MNXR101445

3. 2,3-diketo-5-methylthiopentyl-1-phosphate keto---enol-isomerase (rxn05105_c0), EC 5.3.2.5
   2-Hydroxy-3-keto-5-methylthiopentenyl-1-phosphate => 2,3-diketo5-methylthio-1-phosphopentane  (cytosol)
   MetaNetX MNXR94731

4. 2-hydroxy-5-(methylthio)-3-oxopent-1-enyl phosphate phosphohydrolase (rxn05106_c0), EC 3.1.3.87
   H2O + 2-Hydroxy-3-keto-5-methylthiopentenyl-1-phosphate => Phosphate + 1,2-dihydroxy-3-keto-5-methylthiopentene  (cytosol)
   Genes: NZ_AP017305_1_3503308_3502697
   KEGG R07394; MetaNetX MNXR94815

5. 1,2-dihydroxy-5-(methylthio)pent-1-en-3-one:oxygen oxidoreductase (formate-forming) (rxn05092_c0), EC 1.13.11.54
   O2 + 1,2-dihydroxy-3-keto-5-methylthiopentene => 2 H+ + Formate + 4-methylthio 2-oxobutyrate  (cytosol)
   KEGG R07364; MetaNetX MNXR95227

6. S-methyl-5-thioribose-1-phosphate isomerase (rxn39251_c0), EC 5.3.1.23
   5-Deoxyribose-1-phosphate <=> 5-deoxy-D-ribulose-1-phosphate-c0  (cytosol)
   Genes: NZ_AP017305_1_908353_907316